One subsystem of Path2Models BMID000000142682, a genome-scale metabolic model of Ruminococcus torques L2-14: 4 reactions and 9 genes.
The model assigns no subsystems; reactions are grouped by the KEGG pathway of their KEGG reaction, so a group may be only a fragment of its pathway. Arrows are two-way because the pipeline did not curate directions.

- CoA + acetyl phosphate(2-) <-> acetyl-CoA(4-) + phosphate in the intracellular. acetyl-CoA:phosphate acetyltransferase (EC 2.3.1.8), encoded by RTO_09020 or RTO_17670.
- acetyl phosphate(2-) + ADP <-> acetate + ATP in the intracellular. ATP:acetate phosphotransferase (EC 2.7.2.1, 2.7.2.15), encoded by RTO_17680.
- H2O + NAD(+) + L-glutamate <-> H(+) + NADH(2-) + NH4(+) + 2-oxoglutarate in the intracellular. L-glutamate:NAD+ oxidoreductase (deaminating) (EC 1.4.1.2, 1.4.1.3, 1.4.1.4), encoded by RTO_19900 or RTO_06290 or RTO_15850 or RTO_17910 or RTO_21770.
- H2O + L-alanine zwitterion + NAD(+) <-> H(+) + NADH(2-) + NH4(+) + pyruvate in the intracellular. L-Alanine:NAD+ oxidoreductase (deaminating) (EC 1.4.1.1), encoded by RTO_18920.

Genes: RTO_09020, RTO_17670, RTO_17680, RTO_19900, RTO_06290, RTO_15850, RTO_17910, RTO_21770, RTO_18920

Subsystem: Taurine and hypotaurine metabolism